AGORA2 Escherichia coli P0304777 13: Heme synthesis
Organism: Escherichia coli P0304777 13
9 reactions and 8 genes.

1. Ferrochelatase, Cytosol (FCLTc)
   Fe2+ + Protoporphyrin -> 2 proton + Protoheme  (cytosol)
   Genes: ECP030477713_RS02495

2. Heme O synthase (HEMEOS), EC 2.5.1.-
   Farnesyl diphosphate + Water + Protoheme -> Heme O + Diphosphate  (cytosol)
   Genes: ECP030477713_RS02205

3. glutamate-1-semialdehyde aminotransferase (G1SAT), EC 5.4.3.8
   L-Glutamate 1-semialdehyde <-> 5-Amino-4-oxopentanoate  (cytosol)
   Genes: ECP030477713_RS00790

4. Porphobilinogen Synthase (PPBNGS), EC 4.2.1.24
   2 5-Amino-4-oxopentanoate -> 2 Water + proton + Porphobilinogen  (cytosol)
   Genes: ECP030477713_RS01910

5. Hydroxymethylbilane Synthase (HMBS), EC 2.5.1.61, 4.3.1.8
   Water + 4 Porphobilinogen -> Hydroxymethylbilane + 4 Ammonium  (cytosol)
   Genes: ECP030477713_RS20585

6. Uroporphyrinogen-Iii Synthase (UPP3S), EC 4.2.1.75
   Hydroxymethylbilane -> Water + Uroporphyrinogen III  (cytosol)
   Genes: ECP030477713_RS20580

7. Uroporphyrinogen Decarboxylase (Uroporphyrinogen Iii) (UPPDC1), EC 4.1.1.37
   4 proton + Uroporphyrinogen III -> 4 Carbon dioxide + Coproporphyrinogen III  (cytosol)
   Genes: ECP030477713_RS21560

8. Coproporphyrinogen Oxidase (O2 Required) (CPPPGO), EC 1.3.3.3
   Coproporphyrinogen III + 2 proton + O2 -> 2 Carbon dioxide + 2 Water + Protoporphyrinogen IX  (cytosol)
   Genes: ECP030477713_RS13190

9. uroporphyrinogen decarboxylase (uroporphyrinogen I) (UPPDC2b), EC 4.1.1.37
   UroporphyrinogenI + 4 proton -> 4 Carbon dioxide + Coproporphyrinogen I  (cytosol)
   Genes: ECP030477713_RS21560

Genes: ECP030477713_RS13190, ECP030477713_RS02495, ECP030477713_RS00790, ECP030477713_RS02205, ECP030477713_RS20585, ECP030477713_RS01910, ECP030477713_RS20580, ECP030477713_RS21560